Valine, leucine and isoleucine biosynthesis in an organism or community that the file does not name
Subsystem of bin_41 (msysbio/microbetag), a genome-scale metabolic model of an organism or community that the file does not name. It holds 12 reactions and 14 genes.
The model file names no subsystems; reactions are grouped by the subsystem or pathway that their identifiers have in BiGG, VMH, KEGG or MetaCyc, so a group may be only a fragment of its pathway.

1. pyruvate:2-oxobutanoate acetaldehydetransferase (decarboxylating) (rxn08043_c0), EC 2.2.1.6
   Pyruvate + H+ + 2-Oxobutyrate -> 2-Aceto-2-hydroxybutanoate + CO2  (cytosol)
   Genes: bin_41.peg.3219 or bin_41.peg.1833 or bin_41.peg.3218

2. 3-Isopropylmalate:NAD+ oxidoreductase (rxn03062_c0), EC 1.1.1.85
   3-Isopropylmalate + NAD <-> 2-isopropyl-3-oxosuccinate + NADH + H+  (cytosol)
   Genes: bin_41.peg.3214 or bin_41.peg.297

3. 2-Oxo-4-methyl-3-carboxypentanoate decarboxylation (rxn01208_c0)
   H+ + 2-isopropyl-3-oxosuccinate -> CO2 + 4MOP  (cytosol)

4. (R)-2,3-Dihydroxy-3-methylpentanoate:NADP+ oxidoreductase (isomerizing) (rxn03435_c0), EC 1.1.1.86
   2,3-Dihydroxy-3-methylvalerate + NADP <-> (R)-3-Hydroxy-3-methyl-2-oxopentanoate + NADPH + H+  (cytosol)
   Genes: bin_41.peg.3216

5. L-Valine:pyruvate aminotransferase (rxn00904_c0), EC 2.6.1.66
   Pyruvate + L-Valine <-> L-Alanine + 3-Methyl-2-oxobutanoate  (cytosol)
   Genes: bin_41.peg.3616

6. acetyl-CoA:3-methyl-2-oxobutanoate C-acetyltransferase (thioester-hydrolysing, carboxymethyl-forming) (rxn00902_c0), EC 2.3.3.13, 4.1.3.12
   H2O + Acetyl-CoA + 3-Methyl-2-oxobutanoate -> CoA + H+ + 2-Isopropylmalate  (cytosol)
   Genes: bin_41.peg.3215

7. 2-Isopropylmalate hydro-lyase (rxn02789_c0), EC 4.2.1.33
   2-Isopropylmalate <-> 2-Isopropylmaleate + H2O  (cytosol)
   Genes: (bin_41.peg.313 and (bin_41.peg.312 or bin_41.peg.3450)) or bin_41.peg.312 or bin_41.peg.3450 or bin_41.peg.313

8. 3-Isopropylmalate hydro-lyase (rxn02811_c0), EC 4.2.1.33
   3-Isopropylmalate <-> H2O + 2-Isopropylmaleate  (cytosol)
   Genes: (bin_41.peg.313 and (bin_41.peg.312 or bin_41.peg.3450)) or bin_41.peg.312 or bin_41.peg.3450 or bin_41.peg.313

9. (R)-2,3-Dihydroxy-3-methylbutanoate:NADP+ oxidoreductase (isomerizing) (rxn03068_c0), EC 1.1.1.86
   2,3-Dihydroxy-isovalerate + NADP <-> 2-Oxo-3-hydroxyisovalerate + NADPH + H+  (cytosol)
   Genes: bin_41.peg.3216

10. (R)-2,3-Dihydroxy-3-methylpentanoate hydro-lyase (rxn03437_c0), EC 4.2.1.9
   2,3-Dihydroxy-3-methylvalerate -> 3MOP + H2O  (cytosol)
   Genes: bin_41.peg.6096 or bin_41.peg.2701

11. rxn05109 (rxn05109_c0), EC 2.3.1.182
   H2O + Pyruvate + Acetyl-CoA -> D-Citramalate + CoA + H+  (cytosol)
   Genes: bin_41.peg.3212

12. (2R,3S)-3-methylmalate:NAD+ oxidoreductase (rxn00735_c0), EC 1.1.1.85
   NADH + CO2 + 2-Oxobutyrate <-> D-erythro-3-Methylmalate + NAD  (cytosol)
   Genes: bin_41.peg.3214 or bin_41.peg.297

Genes: bin_41.peg.313, bin_41.peg.312, bin_41.peg.3450, bin_41.peg.3219, bin_41.peg.1833, bin_41.peg.3218, bin_41.peg.3214, bin_41.peg.297, bin_41.peg.3216, bin_41.peg.3616, bin_41.peg.6096, bin_41.peg.2701, bin_41.peg.3215, bin_41.peg.3212